Pathway: Microbial metabolism in diverse environments - Burkholderia thailandensis H0587 (part 2 of 3)
KEGG pathway btz01120
Organism: Burkholderia thailandensis H0587 (Prokaryotes > Bacteria > Betaproteobacteria > Burkholderia)
The steps and any description are KEGG's general ones. This genome's genes are matched to them by orthology.

Further reactions
  Delta1-Piperideine-2-carboxylate <=> L-Pipecolate. L-Pipecolate + NADP+ <=> Delta1-Piperideine-2-carboxylate + NADPH + H+ (R02203, EC 1.5.1.1, 1.5.1.21). Catalysed by delta1-piperideine-2-carboxylate reductase: BTL_4827; 1-piperideine-2-carboxylate/1-pyrroline-2-carboxylate reductase [NAD(P)H]: BTL_4224.
  L-2-Aminoadipate 6-semialdehyde <=> L-2-Aminoadipate (R13037). Catalysed by L-aminoadipate-semialdehyde dehydrogenase: BTL_3687.
  Glycine <=> L-Serine. 5,10-Methylenetetrahydrofolate + Glycine + H2O <=> Tetrahydrofolate + L-Serine (R00945, EC 2.1.2.1). Catalysed by glycine hydroxymethyltransferase: BTL_1071, glyA2 (BTL_4638).
  Hydroxypyruvate <=> D-Glycerate. D-Glycerate + NAD+ <=> Hydroxypyruvate + NADH + H+ (R01388, EC 1.1.1.81). Catalysed by glyoxylate/hydroxypyruvate/2-ketogluconate reductase: BTL_1393, ghrB (BTL_1973); glyoxylate/hydroxypyruvate reductase: BTL_58.
  D-Glycerate <=> 2-Phospho-D-glycerate. D-Glycerate + ATP <=> 2-Phospho-D-glycerate + ADP (R08572, EC 2.7.1.165). Catalysed by glycerate 2-kinase: BTL_1796, BTL_5316.
  2-Phospho-D-glycerate <=> Phosphoenolpyruvate. 2-Phospho-D-glycerate <=> Phosphoenolpyruvate + H2O (R00658, EC 4.2.1.11). Catalysed by enolase 1/2/3: eno (BTL_1599).
  trans-Cinnamate <=> cis-3-(3-Carboxyethenyl)-3,5-cyclohexadiene-1,2-diol. trans-Cinnamate + Oxygen + NADH + H+ <=> cis-3-(3-Carboxyethenyl)-3,5-cyclohexadiene-1,2-diol + NAD+ (R06783, EC 1.14.12.19). Catalysed by 3-phenylpropionate/trans-cinnamate dioxygenase ferredoxin reductase component: BTL_4258; 3-phenylpropionate/trans-cinnamate dioxygenase ferredoxin component: BTL_4270.
  trans-3-Hydroxycinnamate <=> trans-2,3-Dihydroxycinnamate. trans-3-Hydroxycinnamate + Oxygen + NADH + H+ <=> trans-2,3-Dihydroxycinnamate + H2O + NAD+ (R06787, EC 1.14.13.127). Catalysed by 3-(3-hydroxy-phenyl)propionate hydroxylase: BTL_1087.
  p-Tolualdehyde <=> Toluate. p-Tolualdehyde + NADP+ + H2O <=> Toluate + NADPH + H+ (R05289, EC 1.2.1.28). Catalysed by benzaldehyde dehydrogenase (NAD): BTL_2995.
  2-Methylbenzaldehyde <=> o-Toluate. 2-Methylbenzaldehyde + NADP+ + H2O <=> o-Toluate + NADPH + H+ (R05663, EC 1.2.1.28). Catalysed by benzaldehyde dehydrogenase (NAD): BTL_2995.
  3-Methylbenzaldehyde <=> m-Methylbenzoate. 3-Methylbenzaldehyde + NADP+ + H2O <=> m-Methylbenzoate + NADPH + H+ (R05664, EC 1.2.1.28). Catalysed by benzaldehyde dehydrogenase (NAD): BTL_2995.
  Acetate <=> Acetyl-CoA. ATP + Acetate + CoA <=> AMP + Diphosphate + Acetyl-CoA (R00235, EC 6.2.1.1). Catalysed by acetyl-CoA synthetase: BTL_2402, BTL_3714, BTL_4568, acs (BTL_4766).
  10-Formyltetrahydrofolate <=> 5,10-Methenyltetrahydrofolate. 5,10-Methenyltetrahydrofolate + H2O <=> 10-Formyltetrahydrofolate + H+ (R01655, EC 3.5.4.9). Catalysed by methylenetetrahydrofolate dehydrogenase (NADP+) / methenyltetrahydrofolate cyclohydrolase: BTL_1566.
  5,10-Methenyltetrahydrofolate <=> 5,10-Methylenetetrahydrofolate. 5,10-Methylenetetrahydrofolate + NADP+ <=> 5,10-Methenyltetrahydrofolate + NADPH (R01220, EC 1.5.1.5). Catalysed by methylenetetrahydrofolate dehydrogenase (NADP+) / methenyltetrahydrofolate cyclohydrolase: BTL_1566.
  5,10-Methylenetetrahydrofolate <=> 5-Methyltetrahydrofolate. 5-Methyltetrahydrofolate + NAD+ <=> 5,10-Methylenetetrahydrofolate + NADH + H+ (R07168, EC 1.5.1.54). Catalysed by methylenetetrahydrofolate reductase (NADH): metF (BTL_503).
  5-Aminopentanal <=> 5-Aminopentanoate. 5-Aminopentanal + NAD+ + H2O <=> 5-Aminopentanoate + NADH + H+ (R12215, EC 1.2.1.19). Catalysed by aminobutyraldehyde dehydrogenase: prr (BTL_4847).
  (2R)-3-Sulfolactate <=> 3-Sulfopyruvate. (2R)-3-Sulfolactate + NAD+ <=> 3-Sulfopyruvate + NADH + H+ (R07136, EC 1.1.1.37). Catalysed by malate dehydrogenase: mdh.
  D-Galactonate <=> 2-Dehydro-3-deoxy-D-galactonate. D-Galactonate <=> 2-Dehydro-3-deoxy-D-galactonate + H2O (R03033, EC 4.2.1.6). Catalysed by galactonate dehydratase: BTL_3090.
  L-Aspartate <=> 4-Phospho-L-aspartate. ATP + L-Aspartate <=> ADP + 4-Phospho-L-aspartate (R00480, EC 2.7.2.4). Catalysed by aspartate kinase: BTL_1630.
  4-Phospho-L-aspartate <=> L-Aspartate 4-semialdehyde. L-Aspartate 4-semialdehyde + Orthophosphate + NADP+ <=> 4-Phospho-L-aspartate + NADPH + H+ (R02291, EC 1.2.1.11). Catalysed by aspartate-semialdehyde dehydrogenase: asd (BTL_3467).
  D-Altronate <=> 2-Dehydro-3-deoxy-D-gluconate. D-Altronate <=> 2-Dehydro-3-deoxy-D-gluconate + H2O (R01540, EC 4.2.1.7). Catalysed by altronate dehydratase large subunit: BTL_4366.
  2-Dehydro-3-deoxy-D-gluconate <=> 2-Dehydro-3-deoxy-6-phospho-D-gluconate. ATP + 2-Dehydro-3-deoxy-D-gluconate <=> ADP + 2-Dehydro-3-deoxy-6-phospho-D-gluconate (R01541, EC 2.7.1.45). Catalysed by 2-dehydro-3-deoxygluconokinase: BTL_1935, BTL_1971.
  3-Oxopropanoate <=> Acetyl-CoA. 3-Oxopropanoate + CoA + NAD+ <=> Acetyl-CoA + CO2 + NADH + H+ (R00705, EC 1.2.1.18, 1.2.1.27). Catalysed by malonate-semialdehyde dehydrogenase (acetylating) / methylmalonate-semialdehyde dehydrogenase: mmsA (BTL_381), mmsA (BTL_4419), mmsA (BTL_4567).
  3-Oxopropanoate <=> Acetyl-CoA. 3-Oxopropanoate + CoA + NADP+ <=> Acetyl-CoA + CO2 + NADPH + H+ (R00706, EC 1.2.1.18). Catalysed by malonate-semialdehyde dehydrogenase (acetylating) / methylmalonate-semialdehyde dehydrogenase: mmsA.
  D-Fructose 6-phosphate <=> D-Fructose 1,6-bisphosphate. ATP + D-Fructose 6-phosphate <=> ADP + D-Fructose 1,6-bisphosphate (R00756, EC 2.7.1.11). Catalysed by 6-phosphofructokinase 2: BTL_5528.
  (S)-Malate <=> Pyruvate + CO2. (S)-Malate + NADP+ <=> Pyruvate + CO2 + NADPH + H+ (R00216, EC 1.1.1.40). Catalysed by malate dehydrogenase (oxaloacetate-decarboxylating)(NADP+): BTL_539, BTL_884.
  Benzaldehyde <=> Benzoate. Benzaldehyde + NAD+ + H2O <=> Benzoate + NADH + H+ (R01419, EC 1.2.1.28). Catalysed by benzaldehyde dehydrogenase (NAD): BTL_2995.
  Nitrate <=> Nitrite. Nitrate + Hydroquinone <=> Nitrite + Quinone + H2O (R09497, EC 1.7.5.1). Catalysed by nitrate reductase / nitrite oxidoreductase, alpha subunit: BTL_1559, BTL_3978; nitrate reductase / nitrite oxidoreductase, beta subunit: narH; nitrate reductase gamma subunit: narI.
  Thiosulfate <=> Tetrathionate. 2 Thiosulfate + 2 Ferricytochrome c <=> Tetrathionate + 2 Ferrocytochrome c (R00029, EC 1.8.2.2). Catalysed by thiosulfate dehydrogenase: BTL_3445.
  Acetaldehyde <=> Acetate. Acetaldehyde + NAD+ + H2O <=> Acetate + NADH + H+ (R00710, EC 1.2.1.3). Catalysed by aldehyde dehydrogenase (NAD+): BTL_1946, BTL_2816.
  Acetaldehyde <=> Acetate. Acetaldehyde + NADP+ + H2O <=> Acetate + NADPH + H+ (R00711, EC 1.2.1.-). Catalysed by aldehyde dehydrogenase: acoD (BTL_433).
  Glycolate <=> Glyoxylate. Glycolate + NADP+ <=> Glyoxylate + NADPH + H+ (R00465, EC 1.1.1.79). Catalysed by glyoxylate/hydroxypyruvate/2-ketogluconate reductase: BTL_1393, ghrB; glyoxylate/hydroxypyruvate reductase: BTL_58.
  Glycolate <=> Glyoxylate. Glycolate + Oxygen <=> Glyoxylate + Hydrogen peroxide (R00475, EC 1.1.3.15). Catalysed by glycolate dehydrogenase FAD-linked subunit: BTL_983; glycolate dehydrogenase FAD-binding subunit: BTL_982; glycolate dehydrogenase iron-sulfur subunit: BTL_981.
  Glycolate <=> Glyoxylate. Glycolate + Acceptor <=> Glyoxylate + Reduced acceptor (R00476, EC 1.1.99.14). Catalysed by glycolate dehydrogenase FAD-linked subunit: BTL_983; glycolate dehydrogenase FAD-binding subunit: BTL_982; glycolate dehydrogenase iron-sulfur subunit: BTL_981.
  Succinate <=> Succinyl-CoA. Succinyl-CoA + Acetate <=> Acetyl-CoA + Succinate (R10343, EC 2.8.3.18). Catalysed by succinyl-CoA:acetate CoA-transferase: BTL_4671.
  Fumarate + Acetoacetate <=> 4-Fumarylacetoacetate. Acetoacetate + Fumarate <=> 4-Fumarylacetoacetate + H2O (R01364, EC 3.7.1.2). Catalysed by fumarylacetoacetase: fahA (BTL_1091); fumarylacetoacetate (FAA) hydrolase: BTL_3363.
  (S)-Malate <=> Glyoxylate. (S)-Malate + CoA <=> Acetyl-CoA + H2O + Glyoxylate (R00472, EC 2.3.3.9). Catalysed by malate synthase: aceB (BTL_1679), glcB (BTL_4817).
  Pyruvate <=> Phosphoenolpyruvate. ATP + Pyruvate <=> ADP + Phosphoenolpyruvate (R00200, EC 2.7.1.40). Catalysed by pyruvate kinase: pyk (BTL_3040), pyk (BTL_5317).
  Phosphoenolpyruvate <=> 3-Phosphonopyruvate (R00661, EC 5.4.2.9). Catalysed by phosphoenolpyruvate phosphomutase: aepX (BTL_4576), aepX (BTL_4676).
  3-Phosphonopyruvate <=> Phosphonoacetaldehyde. 3-Phosphonopyruvate <=> Phosphonoacetaldehyde + CO2 (R04053, EC 4.1.1.82). Catalysed by phosphonopyruvate decarboxylase: aepY (BTL_4577), aepY (BTL_4677).
  Phosphonoacetaldehyde <=> Phosphonoacetate. Phosphonoacetaldehyde + NAD+ + H2O <=> Phosphonoacetate + NADH + H+ (R04251, EC 1.2.1.-). Catalysed by phosphonoacetaldehyde dehydrogenase: phnY (BTL_4579), phnY (BTL_4805).
  Phosphonoacetate <=> Acetate. Phosphonoacetate + H2O <=> Acetate + Orthophosphate (R00318, EC 3.11.1.2). Catalysed by phosphonoacetate hydrolase: phnA (BTL_4806).
  Pyruvate <=> Acetyl-CoA. Pyruvate + CoA + NAD+ <=> Acetyl-CoA + CO2 + NADH + H+ (R00209, EC 1.2.1.104). Catalysed by pyruvate dehydrogenase E1 component subunit alpha: pdhA (BTL_3715); pyruvate dehydrogenase E1 component: aceE (BTL_1569), aceE (BTL_3461); dihydrolipoyl dehydrogenase: lpdA (BTL_1571), lpdA (BTL_2229), lpdA (BTL_5053); pyruvate dehydrogenase E2 component (dihydrolipoyllysine-residue acetyltransferase): aceF (BTL_1570), BTL_3717.
  Pyruvate + Succinate semialdehyde <=> 2,4-Dihydroxyhept-2-enedioate. Succinate semialdehyde + Pyruvate <=> 2,4-Dihydroxyhept-2-enedioate (R01647, EC 4.1.2.52). Catalysed by 4-hydroxy-2-oxoheptanedioate aldolase: hpaI (BTL_4491).
  Succinate semialdehyde <=> Succinate. Succinate semialdehyde + NAD+ + H2O <=> Succinate + NADH + H+ (R00713, EC 1.2.1.16). Catalysed by succinate-semialdehyde dehydrogenase / glutarate-semialdehyde dehydrogenase: gabD.
  Succinate semialdehyde <=> Succinate. Succinate semialdehyde + NADP+ + H2O <=> Succinate + NADPH + H+ (R00714, EC 1.2.1.16, 1.2.1.79). Catalysed by succinate-semialdehyde dehydrogenase / glutarate-semialdehyde dehydrogenase: gabD.
  (S)-3-Hydroxybutanoyl-CoA <=> Acetoacetyl-CoA. (S)-3-Hydroxybutanoyl-CoA + NADP+ <=> Acetoacetyl-CoA + NADPH + H+ (R01976, EC 1.1.1.157). Catalysed by 3-hydroxybutyryl-CoA dehydrogenase: BTL_5455.
  4-Methylcatechol <=> 3-Methyl-cis,cis-hexadienedioate. 4-Methylcatechol + Oxygen <=> 3-Methyl-cis,cis-hexadienedioate (R05299, EC 1.13.11.1). Catalysed by catechol 1,2-dioxygenase: catA.
  3-Methyl-cis,cis-hexadienedioate <=> 3-Methylmuconolactone (R09229, EC 5.5.1.1). Catalysed by muconate cycloisomerase: catB.
  Oxaloacetate <=> Phosphoenolpyruvate. GTP + Oxaloacetate <=> GDP + Phosphoenolpyruvate + CO2 (R00431, EC 4.1.1.32). Catalysed by phosphoenolpyruvate carboxykinase (GTP): BTL_2457.
  Oxaloacetate <=> Phosphoenolpyruvate. ITP + Oxaloacetate <=> IDP + Phosphoenolpyruvate + CO2 (R00726, EC 4.1.1.32). Catalysed by phosphoenolpyruvate carboxykinase (GTP): BTL_2457.
  L-Glutamate <=> L-Glutamine. 2 L-Glutamate + NADP+ <=> L-Glutamine + 2-Oxoglutarate + NADPH + H+ (R00114, EC 1.4.1.13). Catalysed by glutamate synthase (NADPH) large chain: BTL_634; glutamate synthase (NADPH) small chain: gltD.
  L-Glutamate <=> 2-Oxoglutarate. L-Glutamate + NAD+ + H2O <=> 2-Oxoglutarate + Ammonia + NADH + H+ (R00243, EC 1.4.1.3). Catalysed by glutamate dehydrogenase (NAD(P)+): BTL_918.
  2-Oxoglutarate <=> Succinyl-CoA. 2-Oxoglutarate + CoA + NAD+ <=> Succinyl-CoA + CO2 + NADH + H+ (R08549, EC 1.2.1.105). Catalysed by 2-oxoglutarate dehydrogenase E1 component: sucA (BTL_2231); dihydrolipoyl dehydrogenase: lpdA; 2-oxoglutarate dehydrogenase E2 component (dihydrolipoamide succinyltransferase): sucB (BTL_2230).
  4-Aminobutanoate <=> Succinate semialdehyde. 4-Aminobutanoate + 2-Oxoglutarate <=> Succinate semialdehyde + L-Glutamate (R01648, EC 2.6.1.19). Catalysed by 4-aminobutyrate aminotransferase: gabT (BTL_4872).
  L-Glutamate <=> L-Glutamyl-tRNA(Glu). tRNA(Glu) + L-Glutamate + ATP <=> L-Glutamyl-tRNA(Glu) + Diphosphate + AMP (R05578, EC 6.1.1.17). Catalysed by glutamyl-tRNA synthetase: gltX (BTL_1669).
  L-Glutamyl-tRNA(Glu) <=> (S)-4-Amino-5-oxopentanoate. L-Glutamyl-tRNA(Glu) + NADPH + H+ <=> (S)-4-Amino-5-oxopentanoate + tRNA(Glu) + NADP+ (R04109, EC 1.2.1.70). Catalysed by glutamyl-tRNA reductase: hemA (BTL_737).
  (S)-4-Amino-5-oxopentanoate <=> 5-Aminolevulinate. 5-Aminolevulinate <=> (S)-4-Amino-5-oxopentanoate (R02272, EC 5.4.3.8). Catalysed by glutamate-1-semialdehyde 2,1-aminomutase: hemL (BTL_1213), BTL_5005.
  5-Aminolevulinate <=> Porphobilinogen. 2 5-Aminolevulinate <=> Porphobilinogen + 2 H2O (R00036, EC 4.2.1.24). Catalysed by porphobilinogen synthase: BTL_609.
  Porphobilinogen <=> Hydroxymethylbilane. 4 Porphobilinogen + H2O <=> Hydroxymethylbilane + 4 Ammonia (R00084, EC 2.5.1.61). Catalysed by hydroxymethylbilane synthase: hemC (BTL_2821).
  Hydroxymethylbilane <=> Uroporphyrinogen III. Hydroxymethylbilane <=> Uroporphyrinogen III + H2O (R03165, EC 4.2.1.75). Catalysed by uroporphyrinogen III methyltransferase / synthase: BTL_2820.
  Uroporphyrinogen III <=> Precorrin 2. 2 S-Adenosyl-L-methionine + Uroporphyrinogen III <=> 2 S-Adenosyl-L-homocysteine + Precorrin 2 (R03194, EC 2.1.1.107). Catalysed by uroporphyrin-III C-methyltransferase: cobA (BTL_2873), cobA (BTL_3892); uroporphyrinogen III methyltransferase / synthase: BTL_2820.
  Isocitrate <=> Glyoxylate. Isocitrate <=> Succinate + Glyoxylate (R00479, EC 4.1.3.1). Catalysed by isocitrate/methylisocitrate lyase: aceA.
  3-Phospho-D-glycerate <=> 3-Phosphonooxypyruvate. 3-Phospho-D-glycerate + NAD+ <=> 3-Phosphonooxypyruvate + NADH + H+ (R01513, EC 1.1.1.95). Catalysed by D-3-phosphoglycerate dehydrogenase / 2-oxoglutarate reductase: BTL_251, BTL_2531, BTL_3777.
  Glycerone phosphate <=> Methylglyoxal. Glycerone phosphate <=> Methylglyoxal + Orthophosphate (R01016, EC 4.2.3.3). Catalysed by methylglyoxal synthase: mgsA (BTL_2622).
  D-Ribose 5-phosphate <=> 5-Phospho-alpha-D-ribose 1-diphosphate. ATP + D-Ribose 5-phosphate <=> AMP + 5-Phospho-alpha-D-ribose 1-diphosphate (R01049, EC 2.7.6.1). Catalysed by ribose-phosphate pyrophosphokinase: prs (BTL_3251), prs (BTL_3705).
  D-Lysine <=> 6-Amino-2-oxohexanoate. D-Lysine + 2-Oxo acid <=> 6-Amino-2-oxohexanoate + D-Amino acid (R02851, EC 2.6.1.21). Catalysed by D-alanine transaminase: BTL_3344.
  Delta1-Piperideine-2-carboxylate <=> L-Pipecolate. L-Pipecolate + NAD+ <=> Delta1-Piperideine-2-carboxylate + NADH + H+ (R02201, EC 1.5.1.1). Catalysed by 1-piperideine-2-carboxylate/1-pyrroline-2-carboxylate reductase [NAD(P)H]: BTL_4224.
  L-Serine <=> O-Acetyl-L-serine. L-Serine + Acetyl-CoA <=> O-Acetyl-L-serine + CoA (R00586, EC 2.3.1.30). Catalysed by serine O-acetyltransferase: cysE (BTL_1621), BTL_5162.
  L-Serine <=> 5,10-Methylenetetrahydromethanopterin. L-Serine + 5,6,7,8-Tetrahydromethanopterin <=> 5,10-Methylenetetrahydromethanopterin + Glycine + H2O (R09099, EC 2.1.2.1). Catalysed by glycine hydroxymethyltransferase: BTL_1071, glyA2.
  2-Phospho-D-glycerate <=> 3-Phospho-D-glycerate (R01518, EC 5.4.2.11). Catalysed by 2,3-bisphosphoglycerate-dependent phosphoglycerate mutase: gpmA (BTL_3309); 2,3-bisphosphoglycerate-dependent phosphoglycerate mutase: BTL_937.
  alpha-D-Glucose 6-phosphate <=> beta-D-Fructose 6-phosphate (R02740, EC 5.3.1.9). Catalysed by glucose-6-phosphate isomerase: BTL_1810.
  Toluate <=> cis-1,2-Dihydroxy-4-methylcyclohexa-3,5-diene-1-carboxylate. Toluate + Oxygen + NADPH + H+ <=> cis-1,2-Dihydroxy-4-methylcyclohexa-3,5-diene-1-carboxylate + NADP+ (R05291, EC 1.14.12.-). Catalysed by benzoate/toluate 1,2-dioxygenase subunit alpha: benA; benzoate/toluate 1,2-dioxygenase subunit beta: benB; benzoate/toluate 1,2-dioxygenase reductase component: benC.
  cis-1,2-Dihydroxy-4-methylcyclohexa-3,5-diene-1-carboxylate <=> 4-Methylcatechol. cis-1,2-Dihydroxy-4-methylcyclohexa-3,5-diene-1-carboxylate + NADP+ <=> 4-Methylcatechol + CO2 + NADPH + H+ (R05293, EC 1.3.1.67). Catalysed by dihydroxycyclohexadiene carboxylate dehydrogenase: BTL_5580.
  Homogentisate <=> 4-Maleylacetoacetate. Homogentisate + Oxygen <=> 4-Maleylacetoacetate (R02519, EC 1.13.11.5). Catalysed by homogentisate 1,2-dioxygenase: hmgA (BTL_1090).
  4-Maleylacetoacetate <=> 4-Fumarylacetoacetate (R03181, EC 5.2.1.2). Catalysed by maleylacetoacetate isomerase: maiA (BTL_3259).
  3-Fumarylpyruvate <=> Fumarate + Pyruvate. 3-Fumarylpyruvate + H2O <=> Fumarate + Pyruvate (R01085, EC 3.7.1.20). Catalysed by fumarylpyruvate hydrolase: BTL_4128.
  4-Hydroxybenzoate <=> Phenol. 4-Hydroxybenzoate <=> Phenol + CO2 (R01238, EC 4.1.1.61). Catalysed by flavin prenyltransferase: BTL_733.
  3,4-Dihydroxybenzoate <=> 3-Carboxy-cis,cis-muconate. 3,4-Dihydroxybenzoate + Oxygen <=> 3-Carboxy-cis,cis-muconate (R01631, EC 1.13.11.3). Catalysed by protocatechuate 3,4-dioxygenase, alpha subunit: pcaG (BTL_3847); protocatechuate 3,4-dioxygenase, beta subunit: pcaH (BTL_3848).
  Formate <=> CO2. Formate + NAD+ <=> H+ + CO2 + NADH (R00519, EC 1.17.1.9). Catalysed by formate dehydrogenase major subunit: BTL_1300, BTL_3497, BTL_3498; formate dehydrogenase iron-sulfur subunit: BTL_1301, fdxH (BTL_3499); formate dehydrogenase subunit delta: BTL_1299; formate dehydrogenase subunit gamma: BTL_1302, BTL_3500.
  4-Hydroxybenzoate <=> 3,4-Dihydroxybenzoate. 4-Hydroxybenzoate + Oxygen + NADPH + H+ <=> 3,4-Dihydroxybenzoate + NADP+ + H2O (R01298, EC 1.14.13.2). Catalysed by p-hydroxybenzoate 3-monooxygenase: pobA (BTL_5166).
  Benzoate <=> (1R,6S)-1,6-Dihydroxycyclohexa-2,4-diene-1-carboxylate. Benzoate + NADPH + H+ + Oxygen <=> (1R,6S)-1,6-Dihydroxycyclohexa-2,4-diene-1-carboxylate + NADP+ (R05622, EC 1.14.12.10). Catalysed by benzoate/toluate 1,2-dioxygenase subunit alpha: benA; benzoate/toluate 1,2-dioxygenase subunit beta: benB; benzoate/toluate 1,2-dioxygenase reductase component: benC.
  Formaldehyde <=> Formate. Formaldehyde + NAD+ + H2O <=> Formate + NADH + H+ (R00604, EC 1.2.1.46). Catalysed by glutathione-independent formaldehyde dehydrogenase: fdhA (BTL_4640).
  S-(Hydroxymethyl)glutathione <=> S-Formylglutathione. S-(Hydroxymethyl)glutathione + NAD+ <=> S-Formylglutathione + NADH + H+ (R06983, EC 1.1.1.284). Catalysed by S-(hydroxymethyl)glutathione dehydrogenase / alcohol dehydrogenase: BTL_3018.
  S-Formylglutathione <=> Formate. S-Formylglutathione + H2O <=> Formate + Glutathione (R00527, EC 3.1.2.12). Catalysed by S-formylglutathione hydrolase: fghA (BTL_3017).
  3-Hydroxybenzaldehyde <=> 3-Hydroxybenzoate. 3-Hydroxybenzaldehyde + NAD+ + H2O <=> 3-Hydroxybenzoate + NADH + H+ (R07667, EC 1.2.1.28). Catalysed by benzaldehyde dehydrogenase (NAD): BTL_2995.
  4-Hydroxybenzaldehyde <=> 4-Hydroxybenzoate. 4-Hydroxybenzaldehyde + NAD+ + H2O <=> 4-Hydroxybenzoate + NADH + H+ (R01293, EC 1.2.1.28). Catalysed by benzaldehyde dehydrogenase (NAD): BTL_2995.
  D-Gluconic acid <=> 6-Phospho-D-gluconate. ATP + D-Gluconic acid <=> ADP + 6-Phospho-D-gluconate (R01737, EC 2.7.1.12). Catalysed by gluconokinase: BTL_914.
  D-Gluconic acid <=> 2-Keto-D-gluconic acid. D-Gluconic acid + NADP+ <=> 2-Keto-D-gluconic acid + NADPH + H+ (R01739, EC 1.1.1.215). Catalysed by glyoxylate/hydroxypyruvate/2-ketogluconate reductase: BTL_1393, ghrB.
  L-Aspartate 4-semialdehyde <=> (2S,4S)-4-Hydroxy-2,3,4,5-tetrahydrodipicolinate. L-Aspartate 4-semialdehyde + Pyruvate <=> (2S,4S)-4-Hydroxy-2,3,4,5-tetrahydrodipicolinate + H2O (R10147, EC 4.3.3.7). Catalysed by 4-hydroxy-tetrahydrodipicolinate synthase: dapA (BTL_1611), BTL_2900, dapA (BTL_49).
  2-Oxohept-3-enedioate <=> 2,4-Dihydroxyhept-2-enedioate. 2-Oxohept-3-enedioate + H2O <=> 2,4-Dihydroxyhept-2-enedioate (R04132, EC 4.2.1.-). Catalysed by 2-oxo-hept-3-ene-1,7-dioate hydratase: hpaH (BTL_4492).
  Pimeloyl-CoA <=> 6-Carboxyhex-2-enoyl-CoA. Pimeloyl-CoA + NAD+ <=> 6-Carboxyhex-2-enoyl-CoA + NADH + H+ (R05311, EC 1.3.1.62). Catalysed by pimeloyl-CoA dehydrogenase large subunit: BTL_2560; pimeloyl-CoA dehydrogenase small subunit: BTL_2559, BTL_3331.
  3-Hydroxypimeloyl-CoA <=> 3-Oxopimeloyl-CoA. 3-Hydroxypimeloyl-CoA + NAD+ <=> 3-Oxopimeloyl-CoA + NADH + H+ (R05305, EC 1.1.1.35). Catalysed by 3-hydroxyacyl-CoA dehydrogenase / enoyl-CoA hydratase / 3-hydroxybutyryl-CoA epimerase: BTL_306; 3-hydroxyacyl-CoA dehydrogenase: BTL_1820, BTL_3134, BTL_3333.
  3-Oxopimeloyl-CoA <=> Glutaryl-CoA. 3-Oxopimeloyl-CoA + CoA <=> Glutaryl-CoA + Acetyl-CoA (R05586, EC 2.3.1.16). Catalysed by acetyl-CoA acyltransferase: BTL_1822, BTL_3133.
  Xanthine <=> Urate. Xanthine + NAD+ + H2O <=> Urate + NADH + H+ (R02103, EC 1.17.1.4). Catalysed by xanthine dehydrogenase small subunit: xdhA (BTL_1101); xanthine dehydrogenase large subunit: xdhB (BTL_1102).
  5-Hydroxyisourate <=> 5-Hydroxy-2-oxo-4-ureido-2,5-dihydro-1H-imidazole-5-carboxylate. 5-Hydroxyisourate + H2O <=> 5-Hydroxy-2-oxo-4-ureido-2,5-dihydro-1H-imidazole-5-carboxylate (R06601, EC 3.5.2.17). Catalysed by 5-hydroxyisourate hydrolase: uraH (BTL_1756).
  (S)-Allantoin <=> Allantoate. (S)-Allantoin + H2O <=> Allantoate (R02425, EC 3.5.2.5). Catalysed by allantoinase: BTL_1751.
  Allantoate <=> (S)-Ureidoglycolate + Urea. Allantoate + H2O <=> (S)-Ureidoglycolate + Urea (R02422, EC 3.5.3.4). Catalysed by allantoicase: alc (BTL_1753), alc (BTL_898).
  Urea <=> HCO3- + Ammonia. Urea + 2 H2O <=> HCO3- + 2 Ammonia (R13420, EC 3.5.1.5). Catalysed by urease subunit alpha: ureC (BTL_1169); urease subunit beta: ureB (BTL_1170); urease subunit gamma: ureA (BTL_1171).
  Ammonia <=> L-Glutamine. ATP + L-Glutamate + Ammonia <=> ADP + Orthophosphate + L-Glutamine (R00253, EC 6.3.1.2). Catalysed by glutamine synthetase: BTL_1520, glnA (BTL_1548), BTL_4713.
  (S)-Allantoin <=> (R)(-)-Allantoin (R03925, EC 5.1.99.3). Catalysed by allantoin racemase: BTL_1750.
  Acrylic acid <=> Acrylamide. Acrylic acid + Ammonia <=> Acrylamide + H2O (R05551, EC 3.5.1.4). Catalysed by amidase: BTL_2606, BTL_4244, BTL_4253, BTL_504, BTL_5078, BTL_5438.
  O-Succinyl-L-homoserine + Hydrogen sulfide <=> L-Homocysteine + Succinate (R01288, EC 2.5.1.-). Catalysed by O-succinylhomoserine sulfhydrylase: metZ (BTL_3479).
  Hydrogen sulfide <=> Polysulfide. n Hydrogen sulfide + n Quinone <=> Polysulfide + n Hydroquinone (R10152, EC 1.8.5.4). Catalysed by sulfide:quinone oxidoreductase: BTL_1956, BTL_2270, sqr (BTL_5177).
  3-Oxoadipate <=> 3-Oxoadipyl-CoA. Succinyl-CoA + 3-Oxoadipate <=> Succinate + 3-Oxoadipyl-CoA (R02990, EC 2.8.3.6). Catalysed by 3-oxoadipate CoA-transferase, alpha subunit: pcaI (BTL_5167); 3-oxoadipate CoA-transferase, beta subunit: pcaJ (BTL_5168).
  Anthranilate <=> Anthraniloyl-CoA. ATP + Anthranilate + CoA <=> AMP + Diphosphate + Anthraniloyl-CoA (R00982, EC 6.2.1.32). Catalysed by 2-aminobenzoate-CoA ligase: BTL_4703.
  Thiosulfate <=> Sulfite. Thiosulfate + Cyanide ion <=> Sulfite + Thiocyanate (R01931, EC 2.8.1.1). Catalysed by thiosulfate/3-mercaptopyruvate sulfurtransferase: BTL_3369.
  Carbamoyl phosphate <=> Ammonia + CO2. ATP + Ammonia + HCO3- <=> ADP + Carbamoyl phosphate + H2O (R00150, EC 2.7.2.2). Catalysed by carbamate kinase: arcC (BTL_2065).
  D-Glucose 1-phosphate <=> UDP-glucose. UTP + D-Glucose 1-phosphate <=> Diphosphate + UDP-glucose (R00289, EC 2.7.7.9). Catalysed by UTP--glucose-1-phosphate uridylyltransferase: galU (BTL_1055), galU (BTL_2303), galU (BTL_3489).
  UDP-glucose <=> UDP-glucuronate. UDP-glucose + H2O + 2 NAD+ <=> UDP-glucuronate + 2 NADH + 2 H+ (R00286, EC 1.1.1.22). Catalysed by UDPglucose 6-dehydrogenase: BTL_1335, BTL_5664.
  O-Phospho-L-serine <=> L-Serine. O-Phospho-L-serine + H2O <=> L-Serine + Orthophosphate (R00582, EC 3.1.3.3). Catalysed by phosphoserine phosphatase: serB (BTL_1939), BTL_5260.
  (R)-Lactate <=> Pyruvate. (R)-Lactate + NAD+ <=> Pyruvate + NADH + H+ (R00704, EC 1.1.1.28). Catalysed by D-lactate dehydrogenase: BTL_1095.
  Ethanol <=> Acetaldehyde. Ethanol + NADP+ <=> Acetaldehyde + NADPH + H+ (R00746, EC 1.1.1.2). Catalysed by alcohol dehydrogenase (NADP+): BTL_222.
  Ethanol <=> Acetaldehyde. Ethanol + NAD+ <=> Acetaldehyde + NADH + H+ (R00754, EC 1.1.1.1). Catalysed by S-(hydroxymethyl)glutathione dehydrogenase / alcohol dehydrogenase: BTL_3018; alcohol dehydrogenase, propanol-preferring: BTL_5541, BTL_5570; alcohol dehydrogenase: BTL_2006.
  D-Fructose 1-phosphate <=> Glycerone phosphate. D-Fructose 1-phosphate <=> Glycerone phosphate + D-Glyceraldehyde (R02568, EC 4.1.2.13). Catalysed by fructose-bisphosphate aldolase, class II: fba.
  D-Glucose 1-phosphate <=> alpha-D-Glucose. D-Glucose 1-phosphate + H2O <=> alpha-D-Glucose + Orthophosphate (R00947, EC 3.1.3.10). Catalysed by glucose-1-phosphatase: BTL_3774.
  alpha-D-Glucose <=> beta-D-Glucose (R01602, EC 5.1.3.3). Catalysed by aldose 1-epimerase: BTL_2007, BTL_879.
  beta-D-Glucose <=> beta-D-Glucose 6-phosphate. ATP + beta-D-Glucose <=> ADP + beta-D-Glucose 6-phosphate (R01600, EC 2.7.1.2). Catalysed by glucokinase: glk (BTL_1222).
  alpha-D-Glucose <=> alpha-D-Glucose 6-phosphate. ATP + alpha-D-Glucose <=> ADP + alpha-D-Glucose 6-phosphate (R01786, EC 2.7.1.2). Catalysed by glucokinase: glk.
  D-Glucose 1-phosphate <=> alpha-D-Glucose 6-phosphate (R00959, EC 5.4.2.2). Catalysed by phosphomannomutase / phosphoglucomutase: BTL_1162.
  Butanal <=> Butanoyl-CoA. Butanal + CoA + NAD+ <=> Butanoyl-CoA + NADH + H+ (R01172, EC 1.2.1.10). Catalysed by acetaldehyde dehydrogenase: BTL_5689.
